Amino sugar and nucleotide sugar metabolism in Helicobacter pylori (strain B8)
Subsystem of Path2Models BMID000000141404, a genome-scale metabolic model of Helicobacter pylori (strain B8). It holds 29 reactions and 32 genes.
The model assigns no subsystems; reactions are grouped by the KEGG pathway of their KEGG reaction, so a group may be only a fragment of its pathway. Arrows are two-way because the pipeline did not curate directions.

reaction | equation | compartment | EC | gene rule | PMID
GDP-L-fucose:NADP+ 4-oxidoreductase (3,5-epimerizing) | H(+) + GDP-4-dehydro-6-deoxy-alpha-D-mannose(2-) + NADPH ⇌ GDP-beta-L-fucose(2-) + NADP(+) | intracellular | 1.1.1.271 | HPB8_1580 or MetaCyc_GJAE_1608_MONOMER | -
UDP-N-acetylmuramate:NADP+ oxidoreductase | H(+) + UDP-N-acetyl-3-O-(1-carboxylatovinyl)-alpha-D-glucosamine + NADPH ⇌ NADP(+) + UDP-N-acetyl-alpha-D-muramate | intracellular | 1.1.1.158 | HPB8_126 or MetaCyc_GJAE_124_MONOMER | -
UDP-N-acetylmuramate:NADP+ oxidoreductase | H(+) + NADH(2-) + UDP-N-acetyl-3-O-(1-carboxylatovinyl)-alpha-D-glucosamine ⇌ UDP-N-acetyl-alpha-D-muramate + NAD(+) | intracellular | 1.1.1.158 | HPB8_126 | -
UDP-N-acetyl-2-amino-2-deoxy-alpha-D-glucuronate:NAD+ 3-oxidoreductase | H(+) + NADH(2-) + UDP-2-acetamido-2-deoxy-alpha-D-ribo-hex-3-uluronate ⇌ UDP-N-2-acetamido-2-deoxy-alpha-D-glucuronate + NAD(+) | intracellular | 1.1.1.-, 1.1.1.335 | HPB8_881 | -
UDP-glucose:NAD+ 6-oxidoreductase | H2O + UDP-D-glucose(2-) + 2 NAD(+) ⇌ 3 H(+) + 2 NADH(2-) + UDP-alpha-D-glucuronate(3-) | intracellular | 1.1.1.22 | - | -
GDP-mannose 4,6-hydro-lyase (GDP-4-dehydro-6-deoxy-D-mannose-forming) | H2O + GDP-4-dehydro-6-deoxy-alpha-D-mannose(2-) ⇌ GDP-alpha-D-mannose | intracellular | 4.2.1.47 | HPB8_1581 or MetaCyc_GJAE_1609_MONOMER | -
GTP:alpha-D-mannose-1-phosphate guanylyltransferase | H(+) + GTP + alpha-D-mannose 1-phosphate(2-) ⇌ diphosphate(3-) + GDP-alpha-D-mannose | intracellular | 2.7.7.13 | HPB8_1582 or MetaCyc_GJAE_1610_MONOMER | -
GDP:D-mannose-1-phosphate guanylyltransferase | H(+) + GDP-alpha-D-mannose + phosphate ⇌ H(+) + GDP(2-) + alpha-D-mannose 1-phosphate(2-) | intracellular | 2.7.7.22 | HPB8_1582 or MetaCyc_GJAE_1610_MONOMER | -
D-mannose 6-phosphate 1,6-phosphomutase | alpha-D-mannose 1-phosphate(2-) ⇌ D-mannopyranose 6-phosphate(2-) | intracellular | 5.4.2.8 | HPB8_205 or MetaCyc_GJAE_203_MONOMER | -
D-mannose-6-phosphate aldose-ketose-isomerase | beta-D-fructofuranose 6-phosphate(2-) ⇌ D-mannopyranose 6-phosphate(2-) | intracellular | 5.3.1.8 | MetaCyc_GJAE_1610_MONOMER | -
UTP:alpha-D-glucose-1-phosphate uridylyltransferase | H(+) + diphosphate(3-) + UDP-D-glucose(2-) ⇌ H(+) + UTP (3-) + alpha-D-glucose 1-phosphate(2-) | intracellular | 2.7.7.9 | HPB8_848 or MetaCyc_GJAE_869_MONOMER | -
alpha-D-Glucose 1-phosphate 1,6-phosphomutase | alpha-D-glucose 6-phosphate(2-) ⇌ alpha-D-glucose 1-phosphate(2-) | intracellular | 5.4.2.10, 5.4.2.2, 5.4.2.5, 5.4.2.6, 5.4.2.8 | HPB8_205 | -
UDP-glucose:alpha-D-galactose-1-phosphate uridylyltransferase | alpha-D-galactose 1-phosphate(2-) + UDP-D-glucose(2-) ⇌ alpha-D-glucose 1-phosphate(2-) + UDP-alpha-D-galactose | intracellular | 2.7.7.12 | - | -
UDP-glucose 4-epimerase | UDP-D-glucose(2-) ⇌ UDP-alpha-D-galactose | intracellular | 5.1.3.2 | HPB8_409 or MetaCyc_GJAE_418_MONOMER | -
UTP:N-acetyl-alpha-D-glucosamine-1-phosphate uridylyltransferase | H(+) + diphosphate(3-) + UDP-N-acetyl-alpha-D-glucosamine(2-) ⇌ H(+) + UTP (3-) + N-acetyl-alpha-D-glucosamine 1-phosphate(2-) | intracellular | 2.7.7.23 | HPB8_885 or MetaCyc_GJAE_906_MONOMER | -
Acetyl-CoA:D-glucosamine-1-phosphate N-acetyltransferase | H(+) + CoA + N-acetyl-alpha-D-glucosamine 1-phosphate(2-) ⇌ acetyl-CoA(4-) + alpha-D-glucosamine 1-phosphate(1-) | intracellular | 2.3.1.157 | HPB8_885 or MetaCyc_GJAE_906_MONOMER | -
D-Glucosamine 1-phosphate 1,6-phosphomutase | alpha-D-glucosamine 1-phosphate(1-) ⇌ 2-ammonio-2-deoxy-D-glucopyranose 6-phosphate(1-) | intracellular | 5.4.2.10, 5.4.2.2 | HPB8_1489 or MetaCyc_GJAE_1514_MONOMER | -
L-glutamine:D-fructose-6-phosphate isomerase (deaminating) | L-glutamine zwitterion + beta-D-fructofuranose 6-phosphate(2-) ⇌ 2-ammonio-2-deoxy-D-glucopyranose 6-phosphate(1-) + L-glutamate | intracellular | 2.6.1.16 | HPB8_1710 or HPB8_221 or MetaCyc_GJAE_1743_MONOMER | -
D-glucosamine-6-phosphate aminohydrolase (ketol isomerizing) | H2O + 2-ammonio-2-deoxy-D-glucopyranose 6-phosphate(1-) ⇌ NH4(+) + beta-D-fructofuranose 6-phosphate(2-) | intracellular | 3.5.99.6 | HPB8_221 or HPB8_1710 | -
alpha-D-Glucose 6-phosphate ketol-isomerase | beta-D-fructofuranose 6-phosphate(2-) ⇌ alpha-D-glucose 6-phosphate(2-) | intracellular | 5.3.1.9 | HPB8_331 or MetaCyc_GJAE_337_MONOMER | -
ATP:alpha-D-glucose 6-phosphotransferase | H(+) + alpha-D-glucose 6-phosphate(2-) + ADP ⇌ ATP + alpha-D-glucose | intracellular | 2.7.1.1, 2.7.1.2 | HPB8_401 | -
Polyphosphate:D-glucose 6-phosphotransferase | an oligophosphate + alpha-D-glucose ⇌ an oligophosphate + alpha-D-glucose 6-phosphate(2-) | intracellular | 2.7.1.63 | HPB8_401 | -
UDP-4-amino-4,6-dideoxy-N-acetyl-beta-L-altrosamine:2-oxoglutarate aminotransferase | 2-oxoglutarate + UDP-4-amino-4,6-dideoxy-N-acetyl-beta-L-altrosamine ⇌ UDP-2-acetamido-2,6-dideoxy-beta-L-arabino-hex-4-ulose + L-glutamate | intracellular | 2.6.1.92 | HPB8_414 | -
UDP-N-acetylglucosamine hydro-lyase (inverting; UDP-2-acetamido-2,6-dideoxy-beta-L-arabino-hexos-4-ulose-forming) | UDP-N-acetyl-alpha-D-glucosamine(2-) ⇌ UDP-2-acetamido-2,6-dideoxy-beta-L-arabino-hex-4-ulose + H2O | intracellular | 4.2.1.115 | HPB8_1050 | -
CTP:N-acetylneuraminate cytidylyltransferase | H(+) + diphosphate(3-) + CMP-N-acetyl-beta-neuraminate ⇌ N-acetylneuraminate + CTP(3-) | intracellular | 2.7.7.43 | HPB8_1237 or HPB8_1238 | -
CTP:N-glycoloylneuraminate cytidylyltransferase | H(+) + diphosphate(3-) + CMP-N-glycoloyl-beta-neuraminate(2-) ⇌ N-glycoloylneuraminate + CTP(3-) | intracellular | 2.7.7.43 | HPB8_1237 or HPB8_1238 | -
Phosphoenolpyruvate:UDP-N-acetyl-D-glucosamine 1-carboxyvinyl-transferase | UDP-N-acetyl-alpha-D-glucosamine(2-) + phosphoenolpyruvate ⇌ UDP-N-acetyl-3-O-(1-carboxylatovinyl)-alpha-D-glucosamine + phosphate | intracellular | 2.5.1.7 | HPB8_850 or MetaCyc_GJAE_871_MONOMER | -
phosphoenolpyruvate:2,4-bis(acetylamino)-2,4,6-trideoxy-beta-L-altropyranose transferase (phosphate-hydrolysing, 2,7-acetylamino-transfering, 2-carboxy-2-oxoethyl-forming) | H2O + 2,4-diacetamido-2,4,6-trideoxy-beta-L-altrose + phosphoenolpyruvate ⇌ pseudaminate + phosphate | intracellular | 2.5.1.97 | HPB8_1388 | -
UDP-N-acetyl-D-glucosamine 2-epimerase | H2O + UDP-N-acetyl-alpha-D-glucosamine(2-) ⇌ H(+) + UDP + N-acetyl-alpha-D-mannosamine | intracellular | 3.2.1.-, 3.2.1.183, 5.1.3.14 | - | -